Glycine, serine and threonine metabolism in Escherichia coli O18:K1:H7 (strain IHE3034 / ExPEC)
Subsystem of Path2Models BMID000000142367, a genome-scale metabolic model of Escherichia coli O18:K1:H7 (strain IHE3034 / ExPEC). It holds 35 reactions and 70 genes.
The model assigns no subsystems; reactions are grouped by the KEGG pathway of their KEGG reaction, so a group may be only a fragment of its pathway. Arrows are two-way because the pipeline did not curate directions.

- ATP + L-aspartate(1-) <-> 4-phosphonato-L-aspartic acid(2-) + ADP in the intracellular. ATP:L-aspartate 4-phosphotransferase (EC 2.7.2.4), encoded by ECOK1_0002 or ECOK1_4408 or ECOK1_4509 or MetaCyc_GI9T_2_MONOMER or MetaCyc_GI9T_4406_MONOMER or MetaCyc_GI9T_4507_MONOMER. KEGG R00480.
- H(+) + 4-phosphonato-L-aspartic acid(2-) + NADPH <-> L-aspartate 4-semialdehyde + NADP(+) + phosphate in the intracellular. L-Aspartate-4-semialdehyde:NADP+ oxidoreductase (phosphorylating) (EC 1.2.1.11), encoded by ECOK1_3858 or MetaCyc_GI9T_2552_MONOMER or MetaCyc_GI9T_3856_MONOMER. KEGG R02291.
- H(+) + NADH(2-) + L-aspartate 4-semialdehyde <-> L-homoserine zwitterion + NAD(+) in the intracellular. L-Homoserine:NAD+ oxidoreductase (EC 1.1.1.3), encoded by ECOK1_0002 or ECOK1_4408. KEGG R01773.
- H(+) + O-phosphonato-L-homoserine(2-) + ADP <-> ATP + L-homoserine zwitterion in the intracellular. ATP:L-homoserine O-phosphotransferase (EC 2.7.1.39), encoded by ECOK1_0003 or MetaCyc_GI9T_3_MONOMER. KEGG R01771.
- H(+) + L-aspartate 4-semialdehyde + NADPH <-> L-homoserine zwitterion + NADP(+) in the intracellular. L-homoserine:NADP+ oxidoreductase (EC 1.1.1.3), encoded by ECOK1_0002 or ECOK1_4408. KEGG R01775.
- H2O + betaine aldehyde + NADP(+) <-> 2 H(+) + betaine + NADPH in the intracellular. p-Cumic alcohol:NADP+ oxidoreductase (EC 1.2.1.8), encoded by ECOK1_0306. KEGG R02566.
- H2O + betaine aldehyde + NAD(+) <-> 2 H(+) + NADH(2-) + betaine in the intracellular. p-cumic alcohol:NAD+ oxidoreductase (EC 1.2.1.3, 1.2.1.8), encoded by ECOK1_0306 or MetaCyc_GI9T_306_MONOMER. KEGG R02565.
- homocysteine zwitterion + betaine <-> N,N-dimethylglycine zwitterion + L-methionine zwitterion in the intracellular. Trimethylaminoacetate:L-homosysteine S-methyltransferase (EC 2.1.1.5), encoded by ECOK1_4279 or ECOK1_4496. KEGG R02821.
- H(+) + NADH(2-) + 3-phospho-hydroxypyruvate <-> 3-phospho-D-glycerate + NAD(+) in the intracellular. 3-Phospho-D-glycerate:NAD+ 2-oxidoreductase (EC 1.1.1.95), encoded by ECOK1_3215 or ECOK1_3299 or ECOK1_3888 or MetaCyc_GI9T_3297_MONOMER. KEGG R01513.
- 3-phospho-D-glycerate <-> 2-phospho-D-glycerate in the intracellular. 2-Phospho-D-glycerate 2,3-phosphomutase (EC 5.4.2.1, 5.4.2.4), encoded by ECOK1_0755 or ECOK1_4056 or ECOK1_4966 or MetaCyc_GI9T_2488_MONOMER or MetaCyc_GI9T_4963_MONOMER or MetaCyc_GI9T_755_MONOMER or MetaCyc_GI9T_4054_MONOMER. KEGG R01518.
- H(+) + 2-phospho-D-glycerate + ADP <-> D-glycerate + ATP in the intracellular. ATP:(R)-glycerate 2-phosphotransferase (EC 2.7.1.165, 2.7.1.31), encoded by MetaCyc_GI9T_496_MONOMER. KEGG R08572.
- H(+) + 3-phospho-D-glycerate + ADP <-> D-glycerate + ATP in the intracellular. ATP:(R)-glycerate 3-phosphotransferase (EC 2.7.1.31), encoded by ECOK1_0496 or ECOK1_3547 or MetaCyc_GI9T_496_MONOMER or MetaCyc_GI9T_3545_MONOMER or MetaCyc_GI9T_4830_MONOMER. KEGG R01514.
- H(+) + NADH(2-) + 3-hydroxypyruvate <-> D-glycerate + NAD(+) in the intracellular. D-Glycerate:NAD+ 2-oxidoreductase (EC 1.1.1.26, 1.1.1.29, 1.1.1.79, 1.1.1.81), encoded by ECOK1_1138. KEGG R01388.
- H(+) + 3-hydroxypyruvate + NADPH <-> D-glycerate + NADP(+) in the intracellular. D-Glycerate:NADP+ 2-oxidoreductase (EC 1.1.1.79, 1.1.1.81, 1.1.1.92), encoded by ECOK1_1138. KEGG R01392.
- H(+) + betaine aldehyde + NADPH <-> NADP(+) + choline in the intracellular. R08558 (EC 1.1.1.-, 1.1.1.1), encoded by ECOK1_0305. KEGG R08558.
- choline + an oxidized electron acceptor <-> AH2 + betaine aldehyde in the intracellular. choline:acceptor 1-oxidoreductase (EC 1.1.99.1), encoded by ECOK1_0305 or MetaCyc_GI9T_305_MONOMER. KEGG R01025.
- H(+) + NADH(2-) + betaine aldehyde <-> NAD(+) + choline in the intracellular. R08557 (EC 1.1.1.-, 1.1.1.1, 1.1.99.1), encoded by ECOK1_0305. KEGG R08557.
- 2 H(+) + NADH(2-) + L-2-amino-3-oxobutanoate <-> L-threonine zwitterion + NAD(+) in the intracellular. L-threonine:NAD+ oxidoreductase (EC 1.1.1.103), encoded by ECOK1_4060 or MetaCyc_GI9T_4058_MONOMER. KEGG R01465.
- H(+) + NADH(2-) + lipoylprotein <-> dihydrolipoylprotein + NAD(+) in the intracellular. dihydrolipoylprotein:NAD+ oxidoreductase (EC 1.8.1.4), encoded by ECOK1_0118 or ECOK1_4549. KEGG R03815.
- NH4(+) + dihydrolipoylprotein + (6R)-5,10-methylenetetrahydrofolate <-> (6S)-5,6,7,8-tetrahydrofolate + S(8)-aminomethyldihydrolipoylprotein in the intracellular. S-aminomethyldihydrolipoylprotein:(6S)-tetrahydrofolate aminomethyltransferase (ammonia-forming) (EC 2.1.2.10), encoded by ECOK1_3291 or ECOK1_2895. KEGG R04125.
- CO(2) + S(8)-aminomethyldihydrolipoylprotein <-> glycine + lipoylprotein in the intracellular. glycine:lipoylprotein oxidoreductase (decarboxylating and acceptor-aminomethylating) (EC 1.4.4.2), encoded by ECOK1_3289. KEGG R03425.
- glycine + acetaldehyde <-> L-allothreonine zwitterion in the intracellular. L-Allothreonine acetaldehyde-lyase (EC 4.1.2.48, 4.1.2.49, 4.1.2.5), encoded by ECOK1_0872. KEGG R06171.
- (6R)-5,10-methylenetetrahydrofolate + H2O + glycine <-> L-serine + (6S)-5,6,7,8-tetrahydrofolate in the intracellular. 5,10-Methylenetetrahydrofolate:glycine hydroxymethyltransferase (EC 2.1.2.1), encoded by ECOK1_2895 or ECOK1_3291 or MetaCyc_GI9T_2895_MONOMER. KEGG R00945.
- H2O + O-phospho-L-serine <-> L-serine + phosphate in the intracellular. O-phospho-L-serine phosphohydrolase (EC 3.1.3.2, 3.1.3.26, 3.1.3.3, 3.1.3.8), encoded by ECOK1_4955 or MetaCyc_GI9T_4953_MONOMER. KEGG R00582.
- NH4(+) + pyruvate <-> L-serine in the intracellular. L-serine ammonia-lyase (EC 4.2.1.13, 4.3.1.15, 4.3.1.17, 4.3.1.19), encoded by ECOK1_1931 or ECOK1_3173 or ECOK1_3539 or ECOK1_3544 or ECOK1_4220 or MetaCyc_GI9T_1931_MONOMER or MetaCyc_GI9T_3171_MONOMER or MetaCyc_GI9T_3537_MONOMER. KEGG R00220.
- H(+) + CMP + 3-sn-phosphatidyl-L-serine <-> a CDP-diacylglycerol + L-serine in the intracellular. CDP-diacylglycerol:L-serine 3-phosphatidyltransferase (EC 2.7.8.8), encoded by ECOK1_2929 or MetaCyc_GI9T_2929_MONOMER. KEGG R01800.
- H2O + D-glyceraldehyde 3-phosphate + L-tryptophan zwitterion <-> L-serine + (1S,2R)-1-C-(indol-3-yl)glycerol 3-phosphate(2-) in the intracellular. L-serine hydro-lyase [adding 1-C-(indol-3-yl)glycerol 3-phosphate; L-tryptophan and glyceraldehyde-3-phosphate-forming] (EC 4.2.1.20), encoded by ECOK1_1472 or ECOK1_1473 or MetaCyc_GI9T_1472_MONOMER or MetaCyc_GI9T_1473_MONOMER. KEGG R02722.
- L-serine + glyoxylate <-> glycine + 3-hydroxypyruvate in the intracellular. L-Serine:glyoxylate aminotransferase (EC 2.6.1.45), encoded by ECOK1_2895. KEGG R00588.
- glycine + acetaldehyde <-> L-threonine zwitterion in the intracellular. L-threonine acetaldehyde-lyase (glycine-forming) (EC 4.1.2.48, 4.1.2.5), encoded by ECOK1_0872 or MetaCyc_GI9T_872_MONOMER. KEGG R00751.
- NH4(+) + 2-oxobutanoate <-> L-threonine zwitterion in the intracellular. L-threonine ammonia-lyase (2-oxobutanoate-forming) (EC 4.3.1.19), encoded by ECOK1_3544 or ECOK1_4220 or MetaCyc_GI9T_3542_MONOMER or MetaCyc_GI9T_4217_MONOMER. KEGG R00996.
- O-phosphonato-L-homoserine(2-) + H2O <-> L-threonine zwitterion + phosphate in the intracellular. O-phospho-L-homoserine phosphate-lyase (adding water;L-threonine-forming) (EC 4.2.3.1, 4.2.99.2), encoded by ECOK1_0004 or MetaCyc_GI9T_4_MONOMER. KEGG R01466.
- H(+) + CoA + L-2-amino-3-oxobutanoate <-> acetyl-CoA(4-) + glycine in the intracellular. Acetyl-CoA:glycine C-acetyltransferase (EC 2.3.1.29, 2.3.1.37), encoded by ECOK1_4061 or MetaCyc_GI9T_4059_MONOMER. KEGG R00371.
- 2-oxoglutarate + O-phospho-L-serine <-> 3-phospho-hydroxypyruvate + L-glutamate in the intracellular. 3-Phosphoserine:2-oxoglutarate aminotransferase (EC 2.6.1.52), encoded by ECOK1_0974 or MetaCyc_GI9T_974_MONOMER. KEGG R04173.
- NH4(+) + pyruvate <-> D-serine zwitterion in the intracellular. D-serine ammonia-lyase (EC 4.3.1.18), encoded by ECOK1_2682 or MetaCyc_GI9T_2682_MONOMER. KEGG R00221.
- NH4(+) + hydrogen peroxide + methylglyoxal <-> ammonioacetone + H2O + dioxygen in the intracellular. aminoacetone:oxygen oxidoreductase(deaminating) (EC 1.4.3.21, 1.4.3.4), no gene assigned. KEGG R02529.